Gut microbiome atlas model msp_0045: Tryptophan metabolism
Organism: Ruminococcus bromii 2 (metagenomic species pangenome msp_0045)
5 reactions.
The model file names no subsystems; reactions are grouped by the subsystem or pathway that their identifiers have in BiGG, VMH, KEGG or MetaCyc, so a group may be only a fragment of its pathway.

- H2O + Formylanthranilate <-> Formate + H+ + Anthranilate in the cytosol. N-Formylanthranilate amidohydrolase (EC 3.5.1.9), no gene assigned.
- H2O + N-Formylkynurenine <-> Formate + H+ + L-Kynurenine in the cytosol. N-Formyl-L-kynurenine amidohydrolase (EC 3.5.1.9), no gene assigned.
- H2O + 5-Hydroxy-N-formylkynurenine <-> Formate + H+ + 5-Hydroxykynurenine in the cytosol. Aryl-formylamine amidohydrolase (EC 3.5.1.9), no gene assigned.
- 2 H2O + 3-Indoleacetonitrile <-> NH3 + Indoleacetate in the cytosol. 3-Indoleacetonitrile aminohydrolase (EC 3.5.5.1), no gene assigned.
- H2O + Indole-3-acetamide -> NH3 + Indoleacetate in the cytosol. Indole-3-acetamide amidohydrolase (EC 3.5.1.4), no gene assigned.